Metabolic pathways - Cupriavidus sp. P-10 (part 4 of 5)
KEGG pathway cupp01100
Organism: Cupriavidus sp. P-10 (Prokaryotes > Bacteria > Betaproteobacteria > Cupriavidus)
Projected from a reference pathway through KEGG orthologs, so not all of it need apply to this organism.
Only part of this genome's gene assignments is listed here.

## Further reactions
* (S)-Dihydroorotate <=> Orotate. (S)-Dihydroorotate + NAD+ <=> Orotate + H+ + NADH (R01869, EC 1.3.1.14). Catalysed by dihydroorotate dehydrogenase electron transfer subunit: CTP10_R44220.
* Orotidine 5'-phosphate <=> UMP. Orotidine 5'-phosphate <=> UMP + CO2 (R00965, EC 4.1.1.23). Catalysed by orotidine-5'-phosphate decarboxylase: pyrF (CTP10_R28170).
* Isocitrate <=> Glyoxylate. Isocitrate <=> Succinate + Glyoxylate (R00479, EC 4.1.3.1). Catalysed by isocitrate/methylisocitrate lyase: CTP10_R49620.
* 5-Hydroxy-2-oxo-4-ureido-2,5-dihydro-1H-imidazole-5-carboxylate <=> (S)-Allantoin. 5-Hydroxy-2-oxo-4-ureido-2,5-dihydro-1H-imidazole-5-carboxylate <=> (S)-Allantoin + CO2 (R06604, EC 4.1.1.97). Catalysed by 2-oxo-4-hydroxy-4-carboxy-5-ureidoimidazoline decarboxylase: uraD (CTP10_R08760), uraD (CTP10_R46130).
* Maleamate <=> Maleic acid. Maleic acid + Ammonia <=> Maleamate + H2O (R03540, EC 3.5.1.107). Catalysed by maleamate amidohydrolase: CTP10_R08110.
* Maleic acid <=> Fumarate (R01087, EC 5.2.1.1). Catalysed by maleate isomerase: CTP10_R71660.
* L-Threonine <=> 2-Oxobutanoate. L-Threonine <=> 2-Oxobutanoate + Ammonia (R00996, EC 4.3.1.19). Catalysed by threonine dehydratase: ilvA (CTP10_R03780), ilvA (CTP10_R23720).
* L-Arginine <=> L-Ornithine + Urea. L-Arginine + H2O <=> L-Ornithine + Urea (R00551, EC 3.5.3.1). Catalysed by arginase: rocF (CTP10_R50330).
* L-Aspartate <=> Iminoaspartate. L-Aspartate + Oxygen <=> Iminoaspartate + Hydrogen peroxide (R00481, EC 1.4.3.16). Catalysed by L-aspartate oxidase: nadB (CTP10_R26950).
* Iminoaspartate <=> Quinolinate. Quinolinate + 2 H2O + Orthophosphate <=> Iminoaspartate + Glycerone phosphate (R04292, EC 2.5.1.72). Catalysed by quinolinate synthase: nadA (CTP10_R26970).
* L-Aspartate <=> beta-Alanine. L-Aspartate <=> beta-Alanine + CO2 (R00489, EC 4.1.1.15). Catalysed by glutamate decarboxylase: panP.
* Propanoyl-CoA <=> Propenoyl-CoA. Electron-transferring flavoprotein + Propanoyl-CoA <=> Reduced electron-transferring flavoprotein + Propenoyl-CoA (R04432, EC 1.3.8.1). Catalysed by butyryl-CoA dehydrogenase: CTP10_R01180.
* Reduced FMN <=> FMN. Reduced FMN + NAD+ <=> FMN + NADH + H+ (R05705, EC 1.5.1.36). Catalysed by flavin reductase (NADH): hpaC (CTP10_R73170).
* L-Serine <=> Pyruvate. L-Serine <=> Pyruvate + Ammonia (R00220, EC 4.3.1.17, 4.3.1.19). Catalysed by L-serine dehydratase: CTP10_R33050; threonine dehydratase: ilvA.
* 8-Amino-7-(carboxyamino)nonanoate <=> Dethiobiotin. 8-Amino-7-(carboxyamino)nonanoate + ATP <=> Dethiobiotin + ADP + Orthophosphate (R12934, EC 6.3.3.3). Catalysed by dethiobiotin synthetase: bioD.
* L-Histidine <=> Hercynine. L-Histidine + 3 S-Adenosyl-L-methionine + H+ <=> Hercynine + 3 S-Adenosyl-L-homocysteine (R01169, EC 2.1.1.44). Catalysed by L-histidine Nalpha-methyltransferase: egtD (CTP10_R23680).
* GDP-mannose <=> GDP-4-dehydro-6-deoxy-D-mannose. GDP-mannose <=> GDP-4-dehydro-6-deoxy-D-mannose + H2O (R00888, EC 4.2.1.47). Catalysed by GDPmannose 4,6-dehydratase: gmd (CTP10_R30040).
* S-Adenosyl-L-methionine <=> S-Adenosyl-L-homocysteine. S-Adenosyl-L-methionine + DNA cytosine <=> S-Adenosyl-L-homocysteine + 5-Methylcytosine in DNA (R04858, EC 2.1.1.37). Catalysed by DNA (cytosine-5)-methyltransferase 1: CTP10_R81370.
* UDP <=> UTP. ATP + UDP <=> ADP + UTP (R00156, EC 2.7.4.6). Catalysed by nucleoside-diphosphate kinase: ndk.
* CTP <=> CDP. ATP + CDP <=> ADP + CTP (R00570, EC 2.7.4.6). Catalysed by nucleoside-diphosphate kinase: ndk.
* L-Arginine <=> Agmatine. L-Arginine <=> Agmatine + CO2 (R00566, EC 4.1.1.19). Catalysed by arginine decarboxylase: CTP10_R25940.
* N4-Acetylaminobutanal <=> 4-Acetamidobutanoate. N4-Acetylaminobutanal + NAD+ + H2O <=> 4-Acetamidobutanoate + NADH + H+ (R05050, EC 1.2.1.3). Catalysed by aldehyde dehydrogenase (NAD+): CTP10_R17300.
* UDP-alpha-D-galactose <=> UDP-glucose. UDP-glucose <=> UDP-alpha-D-galactose (R00291, EC 5.1.3.2). Catalysed by UDP-glucose 4-epimerase: galE (CTP10_R36460).
* 2,5-Dioxopentanoate <=> 2-Oxoglutarate. 2,5-Dioxopentanoate + NADP+ + H2O <=> 2-Oxoglutarate + NADPH + H+ (R00264, EC 1.2.1.3). Catalysed by aldehyde dehydrogenase (NAD+): CTP10_R17300.
* 4-Amino-5-hydroxymethyl-2-methylpyrimidine <=> 4-Amino-2-methyl-5-(phosphooxymethyl)pyrimidine. ATP + 4-Amino-5-hydroxymethyl-2-methylpyrimidine <=> ADP + 4-Amino-2-methyl-5-(phosphooxymethyl)pyrimidine (R03471, EC 2.7.1.49). Catalysed by hydroxymethylpyrimidine/phosphomethylpyrimidine kinase: thiD.
* D-glycero-alpha-D-manno-Heptose 1,7-bisphosphate <=> D-glycero-alpha-D-manno-Heptose 1-phosphate. D-glycero-alpha-D-manno-Heptose 1,7-bisphosphate + H2O <=> D-glycero-alpha-D-manno-Heptose 1-phosphate + Orthophosphate (R09771, EC 3.1.3.83). Catalysed by D-glycero-D-manno-heptose 1,7-bisphosphate phosphatase: gmhB.
* 3-(Methylthio)propanoyl-CoA <=> 3-(Methylthio)acryloyl-CoA. 3-(Methylthio)propanoyl-CoA + Acceptor <=> 3-(Methylthio)acryloyl-CoA + Reduced acceptor (R11130, EC 1.3.99.41). Catalysed by 3-(methylsulfanyl)propanoyl-CoA dehydrogenase: CTP10_R15180, CTP10_R46060, CTP10_R77710.
* N-Acetylmuramic acid 6-phosphate <=> N-Acetylmuramate. N-Acetylmuramic acid 6-phosphate + H2O <=> N-Acetylmuramate + Orthophosphate (R11785, EC 3.1.3.105). Catalysed by N-acetyl-D-muramate 6-phosphate phosphatase: gph (CTP10_R07380).
* Siroheme <=> 12,18-Didecarboxysiroheme. Siroheme <=> 12,18-Didecarboxysiroheme + 2 CO2 (R12000, EC 4.1.1.111). Catalysed by siroheme decarboxylase: CTP10_R56820.
* L-Arogenate <=> L-Phenylalanine. L-Arogenate <=> L-Phenylalanine + H2O + CO2 (R00691, EC 4.2.1.51). Catalysed by chorismate mutase / prephenate dehydratase: pheA.
* Starch <=> D-Glucose 1-phosphate. Starch + Orthophosphate <=> Amylose + D-Glucose 1-phosphate (R02111, EC 2.4.1.1). Catalysed by glycogen phosphorylase: CTP10_R50730; 4-alpha-glucanotransferase: malQ (CTP10_R50720).
* UDP-N-acetyl-alpha-D-glucosamine <=> UDP-N-acetyl-D-mannosamine (R00420, EC 5.1.3.14). Catalysed by UDP-N-acetylglucosamine 2-epimerase (non-hydrolysing): wecB (CTP10_R62100), wecB (CTP10_R64740).
* Ubiquinone + NADH + H+ => Ubiquinol + NAD+. Ubiquinone + NADH + H+ + 4 H+ <=> Ubiquinol + NAD+ + 4 H+ (R11945, EC 7.1.1.2). Catalysed by NADH-quinone oxidoreductase subunit A: CTP10_R09220; NADH-quinone oxidoreductase subunit D: CTP10_R09250; NADH-quinone oxidoreductase subunit E: nuoE (CTP10_R09260); NADH-quinone oxidoreductase subunit H: nuoH (CTP10_R09290); NADH-quinone oxidoreductase subunit I: nuoI (CTP10_R09300); NADH-quinone oxidoreductase subunit K: nuoK (CTP10_R09320); NADH-quinone oxidoreductase subunit L: nuoL (CTP10_R09330); NADH-quinone oxidoreductase subunit N: nuoN (CTP10_R09350).
* Thiosulfate <=> Sulfate. Thiosulfate + 5 H2O + 8 Ferricytochrome c <=> 2 Sulfate + 8 Ferrocytochrome c + 10 H+ (R10151). Catalysed by L-cysteine S-thiosulfotransferase: soxA (CTP10_R32430); L-cysteine S-thiosulfotransferase: soxX (CTP10_R32420); S-sulfosulfanyl-L-cysteine sulfohydrolase: soxB (CTP10_R32400); sulfane dehydrogenase subunit SoxC: soxC (CTP10_R32490), soxC (CTP10_R56160); sulfur-oxidizing protein SoxY: soxY (CTP10_R32460); sulfur-oxidizing protein SoxZ: soxZ (CTP10_R32450).
* 2-Oxoadipate <=> Glutaryl-CoA. 2-Oxoadipate + CoA + NAD+ <=> Glutaryl-CoA + CO2 + NADH + H+ (R01933, EC 1.2.1.-). Catalysed by dihydrolipoyl dehydrogenase: CTP10_R43770, CTP10_R66140; 2-oxoglutarate dehydrogenase E2 component (dihydrolipoamide succinyltransferase): odhB (CTP10_R20220).
* Malonyl-[acyl-carrier protein] + Hexadecanoyl-[acp] <=> 3-Oxostearoyl-[acp]. Hexadecanoyl-[acp] + Malonyl-[acyl-carrier protein] <=> 3-Oxostearoyl-[acp] + Acyl-carrier protein + CO2 (R07762, EC 2.3.1.179, 2.3.1.41). Catalysed by 3-oxoacyl-[acyl-carrier-protein] synthase I: CTP10_R51410; 3-oxoacyl-[acyl-carrier-protein] synthase II: fabF.
* 3-Oxostearoyl-[acp] <=> (3R)-3-Hydroxyoctadecanoyl-[acyl-carrier protein]. 3-Oxostearoyl-[acp] + NADPH + H+ <=> (3R)-3-Hydroxyoctadecanoyl-[acyl-carrier protein] + NADP+ (R07763, EC 1.1.1.100). Catalysed by 3-oxoacyl-[acyl-carrier protein] reductase: fabG, CTP10_R77910.
* (3R)-3-Hydroxyoctadecanoyl-[acyl-carrier protein] <=> (2E)-Octadecenoyl-[acp]. (3R)-3-Hydroxyoctadecanoyl-[acyl-carrier protein] <=> (2E)-Octadecenoyl-[acp] + H2O (R07764, EC 2.3.1.-, 4.2.1.-). Catalysed by 3-hydroxyacyl-[acyl-carrier-protein] dehydratase: fabZ.
* (2E)-Octadecenoyl-[acp] <=> Octadecanoyl-[acyl-carrier protein]. (2E)-Octadecenoyl-[acp] + NADH + H+ <=> Octadecanoyl-[acyl-carrier protein] + NAD+ (R07765, EC 1.3.1.9). Catalysed by enoyl-[acyl-carrier protein] reductase I: fabI.
* Retinol <=> Retinal. Retinol + NAD+ <=> Retinal + NADH + H+ (R02124, EC 1.1.1.1). Catalysed by S-(hydroxymethyl)glutathione dehydrogenase / alcohol dehydrogenase: CTP10_R69930.
* 3-Oxopropanoate <=> beta-Alanine. beta-Alanine + 2-Oxoglutarate <=> 3-Oxopropanoate + L-Glutamate (R00908, EC 2.6.1.19). Catalysed by 4-aminobutyrate aminotransferase: gabT; 4-aminobutyrate aminotransferase / (S)-3-amino-2-methylpropionate transaminase / 5-aminovalerate transaminase: gabT.
* Propanoyl-CoA <=> Enzyme N6-(S-propyldihydrolipoyl)lysine. Propanoyl-CoA + Enzyme N6-(dihydrolipoyl)lysine <=> CoA + Enzyme N6-(S-propyldihydrolipoyl)lysine (R10998, EC 2.3.1.168). Catalysed by 2-oxoisovalerate dehydrogenase E2 component (dihydrolipoyl transacylase): CTP10_R56290.
* 2-Chloro-3-oxoadipate <=> 2,5-Dichloro-4-oxohex-2-enedioate. 2,5-Dichloro-4-oxohex-2-enedioate + 2 NADH + 2 H+ <=> 2-Chloro-3-oxoadipate + Hydrochloric acid + 2 NAD+ (R06848, EC 1.3.1.32). Catalysed by maleylacetate reductase: CTP10_R70710, CTP10_R71990.
* Fumarate <=> L-Aspartate. L-Aspartate <=> Fumarate + Ammonia (R00490, EC 4.3.1.1). Catalysed by aspartate ammonia-lyase: aspA (CTP10_R44180).
* L-Glutamate <=> L-Glutamine. L-Glutamine + H2O <=> L-Glutamate + Ammonia (R00256, EC 3.5.1.38, 6.3.5.5). Catalysed by carbamoyl-phosphate synthase large subunit: carB; carbamoyl-phosphate synthase small subunit: carA; glutamin-(asparagin-)ase: CTP10_R17070.
* L-Glutamate <=> (S)-1-Pyrroline-5-carboxylate. (S)-1-Pyrroline-5-carboxylate + NAD+ + 2 H2O <=> L-Glutamate + NADH + H+ (R00707, EC 1.2.1.88). Catalysed by RHH-type transcriptional regulator, proline utilization regulon repressor / proline dehydrogenase / delta 1-pyrroline-5-carboxylate dehydrogenase: putA.
* 2-Oxoglutarate <=> L-Glutamate. L-Glutamate + NAD+ + H2O <=> 2-Oxoglutarate + Ammonia + NADH + H+ (R00243, EC 1.4.1.2). Catalysed by glutamate dehydrogenase: CTP10_R11750.
* Glyoxylate <=> 2-Hydroxy-3-oxopropanoate. 2 Glyoxylate <=> 2-Hydroxy-3-oxopropanoate + CO2 (R00013, EC 4.1.1.47). Catalysed by tartronate-semialdehyde synthase: gcl (CTP10_R32770).
* 2-Hydroxy-3-oxopropanoate <=> 2-Dehydro-3-deoxy-D-glucarate. 2-Hydroxy-3-oxopropanoate + Pyruvate <=> 2-Dehydro-3-deoxy-D-glucarate (R03277, EC 4.1.2.20). Catalysed by 2-dehydro-3-deoxyglucarate aldolase: garL (CTP10_R14660).
* L-erythro-4-Hydroxyglutamate <=> L-1-Pyrroline-3-hydroxy-5-carboxylate. L-1-Pyrroline-3-hydroxy-5-carboxylate + NAD+ + 2 H2O <=> L-erythro-4-Hydroxyglutamate + NADH + H+ (R04444, EC 1.2.1.88). Catalysed by RHH-type transcriptional regulator, proline utilization regulon repressor / proline dehydrogenase / delta 1-pyrroline-5-carboxylate dehydrogenase: putA.
* L-erythro-4-Hydroxyglutamate <=> L-1-Pyrroline-3-hydroxy-5-carboxylate. L-1-Pyrroline-3-hydroxy-5-carboxylate + NADP+ + 2 H2O <=> L-erythro-4-Hydroxyglutamate + NADPH + H+ (R04445, EC 1.2.1.88). Catalysed by RHH-type transcriptional regulator, proline utilization regulon repressor / proline dehydrogenase / delta 1-pyrroline-5-carboxylate dehydrogenase: putA.
* L-erythro-4-Hydroxyglutamate <=> L-4-Hydroxyglutamate semialdehyde. L-erythro-4-Hydroxyglutamate + NADH + H+ <=> L-4-Hydroxyglutamate semialdehyde + NAD+ + H2O (R05051, EC 1.2.1.88). Catalysed by RHH-type transcriptional regulator, proline utilization regulon repressor / proline dehydrogenase / delta 1-pyrroline-5-carboxylate dehydrogenase: putA.
* Glyoxylate <=> Glycolate. Glycolate + Acceptor <=> Glyoxylate + Reduced acceptor (R00476, EC 1.1.99.14). Catalysed by glycolate dehydrogenase FAD-linked subunit: CTP10_R27540; glycolate dehydrogenase FAD-binding subunit: glcE; glycolate dehydrogenase iron-sulfur subunit: glcF.
* Hydroxypyruvate <=> 2-Hydroxy-3-oxopropanoate (R01394, EC 5.3.1.22). Catalysed by hydroxypyruvate isomerase: hyi (CTP10_R32780).
* Glycine <=> L-2-Amino-3-oxobutanoic acid. Acetyl-CoA + Glycine <=> CoA + L-2-Amino-3-oxobutanoic acid (R00371, EC 2.3.1.29). Catalysed by glycine C-acetyltransferase: kbl (CTP10_R40380).
* D-Threonine <=> Glycine. D-Threonine <=> Glycine + Acetaldehyde (R08195, EC 4.1.2.42). Catalysed by D-threonine aldolase: CTP10_R19070, CTP10_R53460.
* alpha-Aminopropiononitrile <=> Alanine. alpha-Aminopropiononitrile + 2 H2O <=> Alanine + Ammonia (R03542, EC 3.5.5.1). Catalysed by nitrilase: CTP10_R62960.
* gamma-Amino-gamma-cyanobutanoate <=> Glutamate. gamma-Amino-gamma-cyanobutanoate + 2 H2O <=> Glutamate + Ammonia (R01887, EC 3.5.5.1). Catalysed by nitrilase: CTP10_R62960.
* Acetate <=> Acetyl-CoA. ATP + Acetate + CoA <=> ADP + Acetyl-CoA + Orthophosphate (R00229, EC 6.2.1.13). Catalysed by acetate---CoA ligase (ADP-forming): CTP10_R49290.
* Acetate <=> Acetyl adenylate. ATP + Acetate <=> Diphosphate + Acetyl adenylate (R00316, EC 6.2.1.1). Catalysed by acetyl-CoA synthetase: acs, CTP10_R43860.
* Acetyl adenylate <=> Acetyl-CoA. Acetyl adenylate + CoA <=> AMP + Acetyl-CoA (R00236, EC 6.2.1.1). Catalysed by acetyl-CoA synthetase: acs, CTP10_R43860.
* Acetaldehyde <=> Acetate. Acetaldehyde + NAD+ + H2O <=> Acetate + NADH + H+ (R00710, EC 1.2.1.3). Catalysed by aldehyde dehydrogenase (NAD+): CTP10_R17300.
* Phosphonoacetaldehyde <=> Phosphonoacetate. Phosphonoacetaldehyde + NAD+ + H2O <=> Phosphonoacetate + NADH + H+ (R04251, EC 1.2.1.-). Catalysed by phosphonoacetaldehyde dehydrogenase: phnY (CTP10_R06340), phnY (CTP10_R54670).
* Phosphonoacetate <=> Acetate. Phosphonoacetate + H2O <=> Acetate + Orthophosphate (R00318, EC 3.11.1.2). Catalysed by phosphonoacetate hydrolase: phnA (CTP10_R06390), phnA (CTP10_R54680).
* Methylphosphonate <=> alpha-D-Ribose 1-methylphosphonate 5-triphosphate. ATP + Methylphosphonate <=> alpha-D-Ribose 1-methylphosphonate 5-triphosphate + Adenine (R10185, EC 2.7.8.37). Catalysed by alpha-D-ribose 1-methylphosphonate 5-triphosphate synthase subunit PhnL: phnL (CTP10_R13910); alpha-D-ribose 1-methylphosphonate 5-triphosphate synthase subunit PhnH: phnH (CTP10_R13950); alpha-D-ribose 1-methylphosphonate 5-triphosphate synthase subunit PhnG: phnG (CTP10_R13960).
* alpha-D-Ribose 1-methylphosphonate 5-triphosphate <=> alpha-D-Ribose 1-methylphosphonate 5-phosphate. alpha-D-Ribose 1-methylphosphonate 5-triphosphate + H2O <=> alpha-D-Ribose 1-methylphosphonate 5-phosphate + Diphosphate (R10186, EC 3.6.1.63). Catalysed by alpha-D-ribose 1-methylphosphonate 5-triphosphate diphosphatase: CTP10_R13900.
* D-Ribose 1,5-bisphosphate <=> 5-Phospho-alpha-D-ribose 1-diphosphate. D-Ribose 1,5-bisphosphate + ATP <=> 5-Phospho-alpha-D-ribose 1-diphosphate + ADP (R06836, EC 2.7.4.23). Catalysed by ribose 1,5-bisphosphokinase: phnN (CTP10_R14000).
* (R)-Lactate <=> Methylglyoxal. (R)-Lactate <=> Methylglyoxal + H2O (R09796, EC 4.2.1.130). Catalysed by D-lactate dehydratase / protein deglycase: hchA (CTP10_R73490).
* Pyruvate <=> Acetyl-CoA. Pyruvate + CoA + NAD+ <=> Acetyl-CoA + CO2 + NADH + H+ (R00209, EC 1.2.1.104). Catalysed by pyruvate dehydrogenase E1 component: aceE (CTP10_R11920), mdeB (CTP10_R37190), mdeB (CTP10_R60970), aceE (CTP10_R62480); dihydrolipoyl dehydrogenase: CTP10_R43770, CTP10_R66140.
* Pyruvate <=> L-Cysteine. L-Cysteine + H2O <=> Hydrogen sulfide + Pyruvate + Ammonia (R00782, EC 4.4.1.13). Catalysed by cysteine-S-conjugate beta-lyase: metC.
* L-Cystine <=> Thiocysteine. L-Cystine + H2O <=> Pyruvate + Ammonia + Thiocysteine (R02408, EC 4.4.1.13). Catalysed by cysteine-S-conjugate beta-lyase: metC.
* 3-Sulfino-L-alanine <=> Hypotaurine. 3-Sulfino-L-alanine <=> Hypotaurine + CO2 (R02466, EC 4.1.1.15). Catalysed by glutamate decarboxylase: panP.
* Taurine <=> L-Cysteate. L-Cysteate <=> Taurine + CO2 (R01682, EC 4.1.1.15). Catalysed by glutamate decarboxylase: panP.
* Sulfoacetaldehyde <=> Acetyl phosphate. Sulfoacetaldehyde + Orthophosphate <=> Acetyl phosphate + Sulfite (R05651, EC 2.3.3.15). Catalysed by sulfoacetaldehyde acetyltransferase: xsc (CTP10_R53840).
* Oxaloacetate <=> L-Aspartate. L-Aspartate + H2O + Oxygen <=> Oxaloacetate + Ammonia + Hydrogen peroxide (R00357, EC 1.4.3.16). Catalysed by L-aspartate oxidase: nadB.
* 2-Oxoglutarate <=> Succinyl-CoA. 2-Oxoglutarate + CoA + NAD+ <=> Succinyl-CoA + CO2 + NADH + H+ (R08549, EC 1.2.1.105). Catalysed by dihydrolipoyl dehydrogenase: CTP10_R43770, CTP10_R66140; 2-oxoglutarate dehydrogenase E2 component (dihydrolipoamide succinyltransferase): odhB.
* D-Glutamate <=> D-Glutamine. D-Glutamine + H2O <=> D-Glutamate + Ammonia (R01579, EC 3.5.1.38). Catalysed by glutamin-(asparagin-)ase: CTP10_R17070.
* 2-Hydroxy-6-oxoocta-2,4,7-trienoate <=> 3-Vinylcatechol. 3-Vinylcatechol + Oxygen <=> 2-Hydroxy-6-oxoocta-2,4,7-trienoate (R05404, EC 1.13.11.2). Catalysed by catechol 2,3-dioxygenase: CTP10_R37940.
* 2-Methylpropanoyl-CoA <=> 2-Methylprop-2-enoyl-CoA. 2-Methylpropanoyl-CoA + Acceptor <=> 2-Methylprop-2-enoyl-CoA + Reduced acceptor (R02661, EC 1.3.8.1, 1.3.8.5, 1.3.8.7). Catalysed by butyryl-CoA dehydrogenase: CTP10_R01180; acyl-CoA dehydrogenase: CTP10_R14190, CTP10_R39180; short-chain 2-methylacyl-CoA dehydrogenase: CTP10_R69120.
* (S)-Methylmalonate semialdehyde <=> Methylmalonate. (S)-Methylmalonate semialdehyde + NAD+ + H2O <=> Methylmalonate + NADH + H+ (R03869, EC 1.2.1.3). Catalysed by aldehyde dehydrogenase (NAD+): CTP10_R17300.
* (S)-Methylmalonate semialdehyde <=> L-3-Aminoisobutanoate. L-3-Aminoisobutanoate + 2-Oxoglutarate <=> (S)-Methylmalonate semialdehyde + L-Glutamate (R04188, EC 2.6.1.22). Catalysed by 4-aminobutyrate aminotransferase / (S)-3-amino-2-methylpropionate transaminase / 5-aminovalerate transaminase: gabT.
* 2-Methylpropanoyl-CoA <=> [Dihydrolipoyllysine-residue (2-methylpropanoyl)transferase] S-(2-methylpropanoyl)dihydrolipoyllysine. 2-Methylpropanoyl-CoA + Enzyme N6-(dihydrolipoyl)lysine <=> CoA + [Dihydrolipoyllysine-residue (2-methylpropanoyl)transferase] S-(2-methylpropanoyl)dihydrolipoyllysine (R02662, EC 2.3.1.168). Catalysed by 2-oxoisovalerate dehydrogenase E2 component (dihydrolipoyl transacylase): CTP10_R56290.
* 2-Benzylmalic acid <=> 3-Benzylmalic acid (R10501, EC 4.2.1.-). Catalysed by 3-benzylmalate isomerase: CTP10_R41310.
* 2,5-Dihydroxybenzoate <=> Maleylpyruvate. 2,5-Dihydroxybenzoate + Oxygen <=> Maleylpyruvate (R02656, EC 1.13.11.4). Catalysed by gentisate 1,2-dioxygenase: gtdA (CTP10_R42280), gtdA (CTP10_R49370).
* L-Phenylalanine <=> 2-Phenylacetamide. L-Phenylalanine + Oxygen <=> 2-Phenylacetamide + CO2 (R00698, EC 1.11.1.21). Catalysed by catalase-peroxidase: katG (CTP10_R24360).
* 4-Hydroxyphenylacetate <=> 3,4-Dihydroxyphenylacetate. 4-Hydroxyphenylacetate + Oxygen + NADH + H+ <=> 3,4-Dihydroxyphenylacetate + NAD+ + H2O (R02698, EC 1.14.14.9). Catalysed by flavin reductase (NADH): hpaC.
* 4-Coumaryl alcohol <=> p-Hydroxyphenyl lignin (R04007, EC 1.11.1.21). Catalysed by catalase-peroxidase: katG.
* Coniferyl alcohol <=> Guaiacyl lignin (R02596, EC 1.11.1.21). Catalysed by catalase-peroxidase: katG.
* Sinapyl alcohol <=> Syringyl lignin (R03919, EC 1.11.1.21). Catalysed by catalase-peroxidase: katG.
* Itaconate <=> Itaconyl-CoA. ATP + Itaconate + CoA <=> ADP + Orthophosphate + Itaconyl-CoA (R02404, EC 6.2.1.5). Catalysed by succinyl-CoA synthetase alpha subunit: sucD; succinyl-CoA synthetase beta subunit: sucC.
* 2-Deoxy-5-keto-D-gluconic acid 6-phosphate <=> 2-Deoxy-5-keto-D-gluconic acid. 2-Deoxy-5-keto-D-gluconic acid + ATP <=> 2-Deoxy-5-keto-D-gluconic acid 6-phosphate + ADP (R05661, EC 2.7.1.92). Catalysed by 5-dehydro-2-deoxygluconokinase: iolC (CTP10_R18660).
* GTP <=> Guanosine 3'-diphosphate 5'-triphosphate. ATP + GTP <=> AMP + Guanosine 3'-diphosphate 5'-triphosphate (R00429, EC 2.7.6.5). Catalysed by GTP pyrophosphokinase: CTP10_R11540; GTP diphosphokinase / guanosine-3',5'-bis(diphosphate) 3'-diphosphatase: CTP10_R08420.
* Guanosine 3'-diphosphate 5'-triphosphate <=> Guanosine 3',5'-bis(diphosphate). Guanosine 3'-diphosphate 5'-triphosphate + H2O <=> Guanosine 3',5'-bis(diphosphate) + Orthophosphate (R03409, EC 3.6.1.11, 3.6.1.40). Catalysed by exopolyphosphatase / guanosine-5'-triphosphate,3'-diphosphate pyrophosphatase: CTP10_R63760.
* Guanosine 3',5'-bis(diphosphate) <=> GDP. Guanosine 3',5'-bis(diphosphate) + H2O <=> GDP + Diphosphate (R00336, EC 3.1.7.2). Catalysed by GTP diphosphokinase / guanosine-3',5'-bis(diphosphate) 3'-diphosphatase: CTP10_R08420.
* dGTP <=> dGMP. dGTP + H2O <=> dGMP + Diphosphate (R01855, EC 3.6.1.-). Catalysed by XTP/dITP diphosphohydrolase: rdgB (CTP10_R08350).
* dGTP <=> Deoxyguanosine. dGTP + H2O <=> Deoxyguanosine + Triphosphate (R01856, EC 3.1.5.1). Catalysed by dGTPase: CTP10_R31090.
* Tetrahydrofolate <=> 10-Formyltetrahydrofolate. 10-Formyltetrahydrofolate + H2O <=> Formate + Tetrahydrofolate (R00944, EC 3.5.1.10). Catalysed by formyltetrahydrofolate deformylase: purU (CTP10_R21840), purU (CTP10_R72550).
* P1,P4-Bis(5'-adenosyl)tetraphosphate <=> ADP. P1,P4-Bis(5'-adenosyl)tetraphosphate + H2O <=> 2 ADP (R00125, EC 3.6.1.41). Catalysed by bis(5'-nucleosyl)-tetraphosphatase (symmetrical): CTP10_R25750.
* AMP <=> Adenine. AMP + H2O <=> Adenine + D-Ribose 5-phosphate (R00182, EC 3.2.2.4). Catalysed by AMP nucleosidase: CTP10_R35030.
* AMP <=> Adenosine. ATP + Adenosine <=> ADP + AMP (R00185, EC 2.7.1.20). Catalysed by adenosine kinase: CTP10_R28360.
* Adenosine <=> Adenine. Adenosine + Orthophosphate <=> Adenine + alpha-D-Ribose 1-phosphate (R01561, EC 2.4.2.1). Catalysed by purine-nucleoside/S-methyl-5'-thioadenosine phosphorylase / adenosine deaminase: pgeF.
* dADP <=> dAMP. ATP + dAMP <=> ADP + dADP (R01547, EC 2.7.4.3). Catalysed by adenylate kinase: adk.
* Methanesulfonic acid <=> Sulfite. Methanesulfonic acid + Reduced FMN + Oxygen <=> FMN + Sulfite + H2O + Formaldehyde (R10206, EC 1.14.14.34, 1.14.14.5). Catalysed by FMN reductase: ssuE (CTP10_R19470).
* Cob(I)yrinate a,c diamide <=> Adenosyl cobyrinate a,c diamide. Cob(I)yrinate a,c diamide + ATP <=> Adenosyl cobyrinate a,c diamide + Triphosphate (R05220, EC 2.5.1.17). Catalysed by cob(I)alamin adenosyltransferase: cobO.
* Hypoxanthine <=> Adenine. Adenine + H2O <=> Hypoxanthine + Ammonia (R01244, EC 3.5.4.2). Catalysed by adenine deaminase: CTP10_R08860.
* Dimethylallyl diphosphate <=> tRNA containing 6-isopentenyladenosine. Dimethylallyl diphosphate + tRNA adenine <=> Diphosphate + tRNA containing 6-isopentenyladenosine (R01122, EC 2.5.1.75). Catalysed by tRNA dimethylallyltransferase: miaA (CTP10_R27300).
* 3-Methyl-2-oxobutanoic acid <=> [Dihydrolipoyllysine-residue (2-methylpropanoyl)transferase] S-(2-methylpropanoyl)dihydrolipoyllysine. 3-Methyl-2-oxobutanoic acid + Enzyme N6-(lipoyl)lysine <=> [Dihydrolipoyllysine-residue (2-methylpropanoyl)transferase] S-(2-methylpropanoyl)dihydrolipoyllysine + CO2 (R01701, EC 1.2.4.4). Catalysed by 2-oxoisovalerate dehydrogenase E1 component subunit alpha: pdhA.
* 2-Oxobutanoate <=> 2-(alpha-Hydroxypropyl)thiamine diphosphate. 2-Oxobutanoate + Thiamin diphosphate <=> 2-(alpha-Hydroxypropyl)thiamine diphosphate + CO2 (R10996, EC 1.2.4.4). Catalysed by 2-oxoisovalerate dehydrogenase E1 component subunit alpha: pdhA.
* 2-(alpha-Hydroxypropyl)thiamine diphosphate <=> Enzyme N6-(S-propyldihydrolipoyl)lysine. 2-(alpha-Hydroxypropyl)thiamine diphosphate + Enzyme N6-(lipoyl)lysine <=> Enzyme N6-(S-propyldihydrolipoyl)lysine + Thiamin diphosphate (R10997, EC 1.2.4.4). Catalysed by 2-oxoisovalerate dehydrogenase E1 component subunit alpha: pdhA.
* (S)-3-Methyl-2-oxopentanoic acid <=> [Dihydrolipoyllysine-residue (2-methylpropanoyl)transferase] S-(2-methylbutanoyl)dihydrolipoyllysine. (S)-3-Methyl-2-oxopentanoic acid + Enzyme N6-(lipoyl)lysine <=> [Dihydrolipoyllysine-residue (2-methylpropanoyl)transferase] S-(2-methylbutanoyl)dihydrolipoyllysine + CO2 (R04225, EC 1.2.4.4). Catalysed by 2-oxoisovalerate dehydrogenase E1 component subunit alpha: pdhA.
* (S)-2-Methylbutanoyl-CoA <=> [Dihydrolipoyllysine-residue (2-methylpropanoyl)transferase] S-(2-methylbutanoyl)dihydrolipoyllysine. (S)-2-Methylbutanoyl-CoA + Enzyme N6-(dihydrolipoyl)lysine <=> CoA + [Dihydrolipoyllysine-residue (2-methylpropanoyl)transferase] S-(2-methylbutanoyl)dihydrolipoyllysine (R03174, EC 2.3.1.168). Catalysed by 2-oxoisovalerate dehydrogenase E2 component (dihydrolipoyl transacylase): CTP10_R56290.
* D-Fructose 1-phosphate <=> Glycerone phosphate. D-Fructose 1-phosphate <=> Glycerone phosphate + D-Glyceraldehyde (R02568, EC 4.1.2.13). Catalysed by fructose-bisphosphate aldolase, class II: CTP10_R05290.
* D-Mannose <=> D-Mannose 6-phosphate. Protein N(pi)-phospho-L-histidine + D-Mannose <=> Protein histidine + D-Mannose 6-phosphate (R02630, EC 2.7.1.191). Catalysed by mannose PTS system EIIA component: CTP10_R02660.
* beta-D-Glucose <=> beta-D-Glucose 6-phosphate. ATP + beta-D-Glucose <=> ADP + beta-D-Glucose 6-phosphate (R01600, EC 2.7.1.2). Catalysed by glucokinase: glk.
* CTP <=> CMP. CTP + H2O <=> CMP + Diphosphate (R00515, EC 3.6.1.-). Catalysed by nucleoside triphosphate pyrophosphatase: maf (CTP10_R07930).
* Uracil <=> Cytosine. Cytosine + H2O <=> Uracil + Ammonia (R00974, EC 3.5.4.1). Catalysed by cytosine/creatinine deaminase: CTP10_R51000.
* D-Serine <=> Pyruvate. D-Serine <=> Pyruvate + Ammonia (R00221, EC 4.3.1.18). Catalysed by D-serine dehydratase: CTP10_R28800.
* L-Serine <=> Dehydroalanine. L-Serine <=> Dehydroalanine + H2O (R00590, EC 4.3.1.17). Catalysed by L-serine dehydratase: CTP10_R33050.
* Chitobiose <=> N-Acetyl-D-glucosamine. Chitobiose + H2O <=> 2 N-Acetyl-D-glucosamine (R00022, EC 3.2.1.52). Catalysed by beta-N-acetylhexosaminidase: nagZ (CTP10_R22280).
* Heme O <=> Heme A. Heme O + H2O + 2 Acceptor <=> Heme A + 2 Reduced acceptor (R07412, EC 1.17.99.9). Catalysed by heme a synthase: CTP10_R02950.
* UMP <=> UTP. UTP + H2O <=> UMP + Diphosphate (R00662, EC 3.6.1.-). Catalysed by nucleoside triphosphate pyrophosphatase: maf.
* UMP <=> Uracil. UMP + Diphosphate <=> Uracil + 5-Phospho-alpha-D-ribose 1-diphosphate (R00966, EC 2.4.2.9). Catalysed by uracil phosphoribosyltransferase: upp (CTP10_R08020), upp (CTP10_R51020); pyrimidine operon attenuation protein / uracil phosphoribosyltransferase: pyrR (CTP10_R25790).
* Riboflavin <=> FMN. FMN + H2O <=> Riboflavin + Orthophosphate (R00548, EC 3.1.3.2). Catalysed by acid phosphatase (class A): CTP10_R45650.
* Thiamin diphosphate <=> Thiamin monophosphate. Thiamin diphosphate + H2O <=> Thiamin monophosphate + Orthophosphate (R00615, EC 3.6.1.-). Catalysed by ribosome biogenesis GTPase / thiamine phosphate phosphatase: rsgA.
* Thiamin diphosphate <=> Thiamin triphosphate. Thiamin diphosphate + ADP <=> Thiamin triphosphate + AMP (R11319, EC 2.7.4.3). Catalysed by adenylate kinase: adk.
* 1-Phosphatidyl-D-myo-inositol <=> Inositol 1-phosphate. 1-Phosphatidyl-D-myo-inositol + H2O <=> Inositol 1-phosphate + 1,2-Diacyl-sn-glycerol (R03332, EC 3.1.4.3). Catalysed by phospholipase C: CTP10_R44820.
* 4-Hydroxybenzoate <=> 3,4-Dihydroxybenzoate. 4-Hydroxybenzoate + Oxygen + NADPH + H+ <=> 3,4-Dihydroxybenzoate + NADP+ + H2O (R01298, EC 1.14.13.2). Catalysed by p-hydroxybenzoate 3-monooxygenase: pobA (CTP10_R56960).
* 2-Polyprenyl-6-methoxyphenol <=> 2-Polyprenyl-6-methoxy-1,4-benzoquinone. 2-Polyprenyl-6-methoxyphenol + Oxygen <=> 2-Polyprenyl-6-methoxy-1,4-benzoquinone + H2O (R08773, EC 1.14.13.-). Catalysed by 2-octaprenyl-6-methoxyphenol hydroxylase: CTP10_R04540.
* 2-Polyprenyl-6-methoxy-1,4-benzoquinone <=> 2-Polyprenyl-3-methyl-6-methoxy-1,4-benzoquinone. 2-Polyprenyl-6-methoxy-1,4-benzoquinone + S-Adenosyl-L-methionine <=> 2-Polyprenyl-3-methyl-6-methoxy-1,4-benzoquinone + S-Adenosyl-L-homocysteine (R08774). Catalysed by demethylmenaquinone methyltransferase / 2-methoxy-6-polyprenyl-1,4-benzoquinol methylase: ubiE.
* Links Ubiquinol and Ubiquinone. 2 Ubiquinol + Oxygen + 4 H+ <=> 2 Ubiquinone + 2 H2O + 4 H+ (R11325, EC 7.1.1.7). Catalysed by cytochrome bd ubiquinol oxidase subunit I: CTP10_R44870, CTP10_R49680; cytochrome bd ubiquinol oxidase subunit II: cydB (CTP10_R44860), cydB (CTP10_R49690).
* Links Ubiquinol and Ubiquinone. 2 Ubiquinol + Oxygen + 8 H+ <=> 2 Ubiquinone + 2 H2O + 8 H+ (R11335, EC 7.1.1.3). Catalysed by cytochrome o ubiquinol oxidase subunit II: cyoA (CTP10_R09430), cyoA (CTP10_R18980), cyoA (CTP10_R40830); cytochrome o ubiquinol oxidase subunit I: cyoB (CTP10_R09440), cyoB (CTP10_R18990), cyoB (CTP10_R40840).
* UDP-N-acetylmuramoyl-L-alanyl-gamma-D-glutamyl-meso-2,6-diaminopimelate <=> UDP-N-acetylmuramoyl-L-alanyl-D-glutamyl-6-carboxy-L-lysyl-D-alanyl-D-alanine. ATP + UDP-N-acetylmuramoyl-L-alanyl-gamma-D-glutamyl-meso-2,6-diaminopimelate + D-Alanyl-D-alanine <=> ADP + Orthophosphate + UDP-N-acetylmuramoyl-L-alanyl-D-glutamyl-6-carboxy-L-lysyl-D-alanyl-D-alanine (R04617, EC 6.3.2.10). Catalysed by UDP-N-acetylmuramoyl-tripeptide--D-alanyl-D-alanine ligase: murF (CTP10_R29320).
* UDP-N-acetylmuramoyl-L-alanyl-D-glutamyl-6-carboxy-L-lysyl-D-alanyl-D-alanine <=> Undecaprenyl-diphospho-N-acetylmuramoyl-L-alanyl-D-glutamyl-meso-2,6-diaminopimeloyl-D-alanyl-D-alanine. UDP-N-acetylmuramoyl-L-alanyl-D-glutamyl-6-carboxy-L-lysyl-D-alanyl-D-alanine + di-trans,poly-cis-Undecaprenyl phosphate <=> UMP + Undecaprenyl-diphospho-N-acetylmuramoyl-L-alanyl-D-glutamyl-meso-2,6-diaminopimeloyl-D-alanyl-D-alanine (R05630, EC 2.7.8.13). Catalysed by phospho-N-acetylmuramoyl-pentapeptide-transferase: CTP10_R29310.
* Undecaprenyl-diphospho-N-acetylmuramoyl-L-alanyl-D-glutamyl-meso-2,6-diaminopimeloyl-D-alanyl-D-alanine <=> Undecaprenyl-diphospho-N-acetylmuramoyl-(N-acetylglucosamine)-L-alanyl-D-glutamyl-meso-2,6-diaminopimeloyl-D-alanyl-D-alanine. Undecaprenyl-diphospho-N-acetylmuramoyl-L-alanyl-D-glutamyl-meso-2,6-diaminopimeloyl-D-alanyl-D-alanine + UDP-N-acetyl-alpha-D-glucosamine <=> Undecaprenyl-diphospho-N-acetylmuramoyl-(N-acetylglucosamine)-L-alanyl-D-glutamyl-meso-2,6-diaminopimeloyl-D-alanyl-D-alanine + UDP (R05032, EC 2.4.1.227). Catalysed by UDP-N-acetylglucosamine--N-acetylmuramyl-(pentapeptide) pyrophosphoryl-undecaprenol N-acetylglucosamine transferase: murG (CTP10_R29270).
* alpha,alpha-Trehalose <=> D-Glucose. alpha,alpha-Trehalose + H2O <=> 2 D-Glucose (R00010, EC 3.2.1.28). Catalysed by alpha,alpha-trehalase: treF (CTP10_R55450).
* alpha,alpha'-Trehalose 6-phosphate <=> alpha,alpha-Trehalose. alpha,alpha'-Trehalose 6-phosphate + H2O <=> alpha,alpha-Trehalose + Orthophosphate (R02778, EC 3.1.3.12). Catalysed by trehalose 6-phosphate phosphatase: otsB (CTP10_R03790).
* UDP-glucose <=> Cellulose. UDP-glucose + Cellulose <=> UDP + Cellulose (R02889, EC 2.4.1.12). Catalysed by cellulose synthase (UDP-forming): bcsA (CTP10_R38360), bcsA (CTP10_R42370).
* D-Glucuronolactone <=> D-Glucarate. D-Glucuronolactone + NAD+ + 2 H2O <=> D-Glucarate + NADH + H+ (R02957, EC 1.2.1.3). Catalysed by aldehyde dehydrogenase (NAD+): CTP10_R17300.
* D-Glucarate <=> 5-Dehydro-4-deoxy-D-glucarate. D-Glucarate <=> 5-Dehydro-4-deoxy-D-glucarate + H2O (R02752, EC 4.2.1.40). Catalysed by glucarate dehydratase: gudD (CTP10_R35560).
* 5-Dehydro-4-deoxy-D-glucarate <=> 2,5-Dioxopentanoate. 5-Dehydro-4-deoxy-D-glucarate <=> 2,5-Dioxopentanoate + H2O + CO2 (R02279, EC 4.2.1.41). Catalysed by 5-dehydro-4-deoxyglucarate dehydratase: kdgD (CTP10_R35600).
* 5-Dehydro-4-deoxy-D-glucarate <=> 2-Hydroxy-3-oxopropanoate. 5-Dehydro-4-deoxy-D-glucarate <=> Pyruvate + 2-Hydroxy-3-oxopropanoate (R02754, EC 4.1.2.20). Catalysed by 2-dehydro-3-deoxyglucarate aldolase: garL.
* D-Glucarate <=> 2-Dehydro-3-deoxy-D-glucarate. D-Glucarate <=> 2-Dehydro-3-deoxy-D-glucarate + H2O (R08056, EC 4.2.1.40). Catalysed by glucarate dehydratase: gudD.
* Toluate <=> cis-1,2-Dihydroxy-4-methylcyclohexa-3,5-diene-1-carboxylate. Toluate + Oxygen + NADPH + H+ <=> cis-1,2-Dihydroxy-4-methylcyclohexa-3,5-diene-1-carboxylate + NADP+ (R05291, EC 1.14.12.-). Catalysed by benzoate/toluate 1,2-dioxygenase subunit beta: benB.
